flavin biosynthesis II (archaea) in an organism or community that the file does not name
Subsystem of LPlantarum (Anna-cell/mimeco), a genome-scale metabolic model of an organism or community that the file does not name. It holds 6 reactions and 5 genes.

1. ATP:FMN adenylyltransferase (rxn00122_c0), EC 2.7.7.2
   ATP + FMN <=> PPi + FAD  (cytosol)
   Genes: WP_003640715.1

2. 2,5-Diamino-6-hydroxy-4-(5-phosphoribosylamino)-pyrimidine 2-aminohydrolase (rxn02475_c0), EC 3.5.4.26
   H2O + H+ + 2,5-Diamino-6-(5'-phosphoribosylamino)-4-pyrimidineone => NH3 + 5-Amino-6--5-phosphoribosylaminouracil  (cytosol)
   Genes: WP_013355480.1

3. D-ribulose 5-phosphate formate-lyase (L-3,4-dihydroxybutan-2-one 4-phosphate-forming) (rxn05040_c0), EC 4.1.99.12
   D-Ribulose5-phosphate => H+ + Formate + 3-4-dihydroxy-2-butanone4-phosphate  (cytosol)
   Genes: WP_022638016.1

4. 5-amino-6-(D-ribitylamino)uracil butanedionetransferase (rxn03080_c0), EC 2.5.1.78
   4--1-D-Ribitylamino-5-aminouracil + 3-4-dihydroxy-2-butanone4-phosphate <=> 2 H2O + Phosphate + H+ + 6-7-Dimethyl-8--1-D-ribityllumazine  (cytosol)
   Genes: WP_003640238.1

5. 2,5-diamino-6-ribitylamino-4(3H)-pyrimidinone 5'-phosphate deaminase (rxn10506_c0), EC 3.5.4.26
   H2O + H+ + 2,5-diamino-6-ribitylamino-4(3H)-pyrimidinone 5'-phosphate => NH3 + 5-Amino-6--5-phosphoribitylaminouracil  (cytosol)
   Genes: WP_013355480.1

6. pyrimidine phosphatase (rxn05039_c0), EC 3.1.3.104
   H2O + 5-Amino-6--5-phosphoribitylaminouracil => Phosphate + 4--1-D-Ribitylamino-5-aminouracil  (cytosol)
   Genes: WP_022638220.1